Steroid hormone biosynthesis in Streptomyces coelicolor A3(2)
Subsystem of sco_target_model_sco_complete (kaist-sbml/gem), a genome-scale metabolic model of Streptomyces coelicolor A3(2). It holds 8 reactions and 2 genes.

- progesterone + NADH + H+ <=> NAD+ + pregnenolone in the cytoplasm. Pregnenolone:NAD+ 3-oxidoreductase, encoded by SCO7768 or SCO4895.
- 11-deoxycortisol + NADH + H+ <=> NAD+ + 17alpha,21-Dihydroxypregnenolone in the cytoplasm. 11-Deoxycortisol delta5-delat4-isomerase;, encoded by SCO7768 or SCO4895.
- androstenedione + NADH + H+ <=> dehydroepiandrosterone + NAD+ in the cytoplasm. 3beta-Hydroxyandrost-5-en-17-one:NAD+ 3-oxidoreductase/delta5-delta-4 isomerase, encoded by SCO7768 or SCO4895.
- 16alpha-Hydroxyandrost-4-ene-3,17-dione + NADH + H+ <=> 16alpha-Hydroxydehydroepiandrosterone + NAD+ in the cytoplasm. 16alpha-Hydroxyandrost-4-ene-3,17-dione delta5-delat4-isomerase;, encoded by SCO7768 or SCO4895.
- 11-deoxycorticosterone + NADH + H+ <=> NAD+ + 21-Hydroxypregnenolone in the cytoplasm. 21-Hydroxypregnenolone:NAD+ 3-oxidoreductase, encoded by SCO7768 or SCO4895.
- NADH + H+ + cortisol <=> 11beta,17alpha,21-Trihydroxypregnenolone + NAD+ in the cytoplasm. Cortisol delta5-delat4-isomerase;, encoded by SCO7768 or SCO4895.
- testosterone + NADH + H+ <=> NAD+ + Androstenediol in the cytoplasm. Testosterone delta5-delat4-isomerase;, encoded by SCO7768 or SCO4895.
- 17alpha-hydroxyprogesterone + NADH + H+ <=> 17alpha-hydroxypregnenolone + NAD+ in the cytoplasm. 17alpha-Hydroxypregnenolone:NAD+ 3-oxidoreductase, encoded by SCO7768 or SCO4895.

Genes: SCO7768, SCO4895